Aromatic Compound degradation in Clostridium disporicum 2789STDY5834856
Subsystem of EMBL GEMs Clostridium disporicum 2789STDY5834856, a genome-scale metabolic model of Clostridium disporicum 2789STDY5834856. It holds 4 reactions and 1 gene.
The model file names no subsystems; reactions are grouped by the subsystem or pathway that their identifiers have in BiGG, VMH, KEGG or MetaCyc, so a group may be only a fragment of its pathway.

- CoA + 4 H+ + O-Succinylbenzoyl-CoA <-> Succinyl-CoA + Benzoyl-CoA in the cytosol. Benzoylsuccinyl-CoA thiolase, no gene assigned.
- H2O + NAD+ + Benzaldehyde -> 2 H+ + NADH + Benzoate in the cytosol. Benzaldehyde dehydrogenase (EC 1.2.1.29), encoded by WP_055266991.1.
- ATP + CoA + 4 H+ + Benzoate -> AMP + Diphosphate + Benzoyl-CoA in the cytosol. Benzoate CoA ligase (EC 6.2.1.25), no gene assigned.
- H2O + NAD+ + 4-Hydroxybenzaldehyde -> 4-Hydroxybenzoate + 2 H+ + NADH in the cytosol. VNDH 2 (EC 1.2.1.64), encoded by WP_055266991.1.